Pyrimidine catabolism in Escherichia coli KTE42
Subsystem of AGORA2 Escherichia coli KTE42, a genome-scale metabolic model of Escherichia coli KTE42, version 2.01. It holds 16 reactions and 18 genes.

- 2-Deoxy-5-hydroxymethylcytidine-5-diphosphate + ATP <=> 2-Deoxy-5-hydroxymethylcytidine-5-triphosphate + ADP in the cytosol. ATP:2-deoxy-5-hydroxymethylcytidine-5-diphosphate phosphotransferase, encoded by WP_000963837.1.
- cytosine + H2O + H+ => Ammonium + uracil in the cytosol. Cytosine Deaminase (EC 3.5.4.1), encoded by WGE_RS16900 or WP_001301240.1.
- phosphate + Uridine <=> alpha-D-Ribose 1-phosphate + uracil in the cytosol. Pyrimidine-Nucleoside Phosphorylase (Uracil) (EC 2.4.2.2, 2.4.2.3), encoded by WGE_RS00115 or WP_000045177.1.
- dCTP + 2 H2O => dUMP + Ammonium + Diphosphate in the cytosol. dCTP aminohydrolase (dUMP-forming), encoded by WGE_RS08275 or WP_000553555.1.
- dUMP + H2O => Deoxyuridine + phosphate in the cytosol. 5-Nucleotidase (dUMP) (EC 3.1.3.5, 3.1.3.89), encoded by WGE_RS16240 or WGE_RS05590.
- 5,6-dihydrouracil + H2O => N-carbamoyl-beta-alaninate + H+ in the cytosol. Dihydropyrimidinase (5, 6-Dihydrouracil) (EC 3.5.2.2), encoded by WGE_RS20050.
- 5,6-dihydrothymine + H2O => 3-Ureidoisobutyrate + H+ in the cytosol. Dihydropyrimidinase (Dihydrothymine) (EC 3.5.2.2), encoded by WGE_RS20050.
- dUTP + H2O => dUMP + H+ + Diphosphate in the cytosol. DUTP Diphosphatase (EC 3.6.1.-, 3.6.1.23, 3.6.1.9), encoded by (WP_000976070.1 or WGE_RS01045) or (WP_001295291.1 or WGE_RS03905 or WP_001281927.1).
- 5-Methylcytosine + H2O + H+ => Ammonium + Thymine in the cytosol. 5-Methylcytosine aminohydrolase (EC 3.5.4.1), encoded by WP_001301240.1 or WGE_RS16900.
- phosphate + Thymidine <=> 2-Deoxy-D-ribose 1-phosphate + Thymine in the cytosol. Thymidine Phosphorylase (EC 2.4.2.2, 2.4.2.4), encoded by WP_000477828.1 or WGE_RS18920.
- H2O + UMP => phosphate + Uridine in the cytosol. 5-Nucleotidase (UMP) (EC 3.1.3.5), encoded by WGE_RS16240.
- dCMP + H2O => Deoxycytidine + phosphate in the cytosol. 5-Nucleotidase (dCMP) (EC 3.1.3.5, 3.1.3.89), encoded by WGE_RS16240.
- Deoxycytidine + H2O + H+ => Deoxyuridine + Ammonium in the cytosol. Deoxycytidine Deaminase (EC 3.5.4.5), encoded by (WP_000553555.1 or WGE_RS08275) or WGE_RS16005.
- CMP + H2O => Cytidine + phosphate in the cytosol. 5-Nucleotidase (CMP) (EC 3.1.3.5, 3.1.3.91), encoded by WGE_RS16240.
- Cytidine + H2O + H+ => Ammonium + Uridine in the cytosol. Cytidine Deaminase (EC 3.5.4.5), encoded by (WGE_RS08275 or WP_000553555.1) or WGE_RS16005.
- dTMP + H2O => phosphate + Thymidine in the cytosol. 5-Nucleotidase (dTMP) (EC 3.1.3.35, 3.1.3.5, 3.1.3.89), encoded by WGE_RS16240.